One subsystem of 32022.895 (emmamglass/PATHGENN), a genome-scale metabolic model of Campylobacter jejuni subsp. jejuni: 3 reactions and 2 genes.
The model file names no subsystems; reactions are grouped by the subsystem or pathway that their identifiers have in BiGG, VMH, KEGG or MetaCyc, so a group may be only a fragment of its pathway.
The model names genes by KEGG entries, such as psk:U771_26120. These are probably homologs, not this organism's own genes.

- Trinitrotoluene + 2 NADPH + 2 H+ <=> 4-Hydroxylamino-2,6-dinitrotoluene + H2O + 2 NADP in the cytosol. rxn07804 (EC 1.-.-.-), encoded by psk:U771_26120 or arb:A9P82_08655.
- 2 NADH + 2 H+ + Trinitrotoluene <=> H2O + 2 NAD + 4-Hydroxylamino-2,6-dinitrotoluene in the cytosol. rxn07807 (EC 1.-.-.-), encoded by psk:U771_26120 or arb:A9P82_08655.
- 2 NADH + 2 H+ + Trinitrotoluene <=> 2-Hydroxylamino-4,6-dinitrotoluene + H2O + 2 NAD in the cytosol. rxn07832 (EC 1.-.-.-), encoded by psk:U771_26120 or arb:A9P82_08655.

Genes: psk:U771_26120, arb:A9P82_08655

Subsystem: Nitrotoluene degradation